modelKMX_galactosidase (edkerk/pcSecYeastSpecies): Transport (part 83 of 103)
Organism: an organism or community that the file does not name
21473 reactions and 269 genes.
The model file names no subsystems; reactions are grouped by the subsystem or pathway that their identifiers have in BiGG, VMH, KEGG or MetaCyc, so a group may be only a fragment of its pathway.

reaction | equation | compartment | EC | gene rule | PMID
active diffusion: L-histidine [c]=>[e] | ATP [cytoplasm] + H2O [cytoplasm] + L-histidine [cytoplasm] → H+ [cytoplasm] + ADP [cytoplasm] + phosphate [cytoplasm] + L-histidine [extracellular] | several | - | KLMA_10678 | -
active diffusion: L-histidine [e]=>[c] | ATP [cytoplasm] + H2O [cytoplasm] + L-histidine [extracellular] → H+ [cytoplasm] + ADP [cytoplasm] + phosphate [cytoplasm] + L-histidine [cytoplasm] | several | - | KLMA_10653 | -
active diffusion: L-histidine [c]=>[e] | ATP [cytoplasm] + H2O [cytoplasm] + L-histidine [cytoplasm] → H+ [cytoplasm] + ADP [cytoplasm] + phosphate [cytoplasm] + L-histidine [extracellular] | several | - | KLMA_10655 | -
symport: H+, L-histidine [e]=>[c] | H+ [extracellular] + L-histidine [extracellular] → H+ [cytoplasm] + L-histidine [cytoplasm] | several | - | KLMA_50040 | -
active diffusion: L-histidine [c]=>[e] | ATP [cytoplasm] + H2O [cytoplasm] + L-histidine [cytoplasm] → H+ [cytoplasm] + ADP [cytoplasm] + phosphate [cytoplasm] + L-histidine [extracellular] | several | - | KLMA_10089 | -
symport: H+, L-histidine [e]=>[c] | H+ [extracellular] + L-histidine [extracellular] → H+ [cytoplasm] + L-histidine [cytoplasm] | several | - | KLMA_20833 | -
active diffusion: L-histidine [c]=>[e] | ATP [cytoplasm] + H2O [cytoplasm] + L-histidine [cytoplasm] → H+ [cytoplasm] + ADP [cytoplasm] + phosphate [cytoplasm] + L-histidine [extracellular] | several | - | KLMA_80021 | -
symport: H+, L-histidine [e]=>[c] | H+ [extracellular] + L-histidine [extracellular] → H+ [cytoplasm] + L-histidine [cytoplasm] | several | - | KLMA_50637 | -
active diffusion: L-histidine [c]=>[e] | ATP [cytoplasm] + H2O [cytoplasm] + L-histidine [cytoplasm] → H+ [cytoplasm] + ADP [cytoplasm] + phosphate [cytoplasm] + L-histidine [extracellular] | several | - | KLMA_40244 | -
symport: H+, L-histidine [e]=>[c] | H+ [extracellular] + L-histidine [extracellular] → H+ [cytoplasm] + L-histidine [cytoplasm] | several | - | KLMA_10106 | -
active diffusion: L-histidine [c]=>[e] | ATP [cytoplasm] + H2O [cytoplasm] + L-histidine [cytoplasm] → H+ [cytoplasm] + ADP [cytoplasm] + phosphate [cytoplasm] + L-histidine [extracellular] | several | - | KLMA_40245 | -
symport: H+, L-histidine [e]=>[c] | H+ [extracellular] + L-histidine [extracellular] → H+ [cytoplasm] + L-histidine [cytoplasm] | several | - | KLMA_60074 | -
active diffusion: L-histidine [c]=>[e] | ATP [cytoplasm] + H2O [cytoplasm] + L-histidine [cytoplasm] → H+ [cytoplasm] + ADP [cytoplasm] + phosphate [cytoplasm] + L-histidine [extracellular] | several | - | KLMA_10653 | -
symport: H+, L-histidine [e]=>[c] | H+ [extracellular] + L-histidine [extracellular] → H+ [cytoplasm] + L-histidine [cytoplasm] | several | - | KLMA_10394 | -
active diffusion: L-histidine [c]=>[e] | ATP [cytoplasm] + H2O [cytoplasm] + L-histidine [cytoplasm] → H+ [cytoplasm] + ADP [cytoplasm] + phosphate [cytoplasm] + L-histidine [extracellular] | several | - | KLMA_30034 | -
symport: H+, L-histidine [e]=>[c] | H+ [extracellular] + L-histidine [extracellular] → H+ [cytoplasm] + L-histidine [cytoplasm] | several | - | KLMA_10071 | -
antiport: H+ vs L-histidine [e]<=>[c] | H+ [extracellular] + L-histidine [cytoplasm] → H+ [cytoplasm] + L-histidine [extracellular] | several | - | KLMA_10009 | -
symport: H+, L-histidine [e]=>[c] | H+ [extracellular] + L-histidine [extracellular] → H+ [cytoplasm] + L-histidine [cytoplasm] | several | - | KLMA_80054 | -
antiport: H+ vs L-histidine [e]<=>[c] | H+ [extracellular] + L-histidine [cytoplasm] → H+ [cytoplasm] + L-histidine [extracellular] | several | - | KLMA_30001 | -
symport: H+, L-histidine [e]=>[c] | H+ [extracellular] + L-histidine [extracellular] → H+ [cytoplasm] + L-histidine [cytoplasm] | several | - | KLMA_30509 | -
antiport: H+ vs L-histidine [e]<=>[c] | H+ [extracellular] + L-histidine [cytoplasm] → H+ [cytoplasm] + L-histidine [extracellular] | several | - | KLMA_50001 | -
symport: H+, L-histidine [e]=>[c] | H+ [extracellular] + L-histidine [extracellular] → H+ [cytoplasm] + L-histidine [cytoplasm] | several | - | KLMA_10107 | -
antiport: H+ vs L-histidine [e]<=>[c] | H+ [extracellular] + L-histidine [cytoplasm] → H+ [cytoplasm] + L-histidine [extracellular] | several | - | KLMA_60558 | -
symport: H+, L-histidine [e]=>[c] | H+ [extracellular] + L-histidine [extracellular] → H+ [cytoplasm] + L-histidine [cytoplasm] | several | - | KLMA_30073 | -
antiport: H+ vs L-histidine [e]<=>[c] | H+ [extracellular] + L-histidine [cytoplasm] → H+ [cytoplasm] + L-histidine [extracellular] | several | - | KLMA_70001 | -
symport: H+, L-histidine [e]=>[c] | H+ [extracellular] + L-histidine [extracellular] → H+ [cytoplasm] + L-histidine [cytoplasm] | several | - | KLMA_70214 | -
antiport: H+ vs L-histidine [e]<=>[c] | H+ [extracellular] + L-histidine [cytoplasm] → H+ [cytoplasm] + L-histidine [extracellular] | several | - | KLMA_60041 | -
symport: H+, L-histidine [e]=>[c] | H+ [extracellular] + L-histidine [extracellular] → H+ [cytoplasm] + L-histidine [cytoplasm] | several | - | KLMA_80416 | -
antiport: H+ vs L-histidine [e]<=>[c] | H+ [extracellular] + L-histidine [cytoplasm] → H+ [cytoplasm] + L-histidine [extracellular] | several | - | KLMA_20366 | -
symport: H+, L-histidine [e]=>[c] | H+ [extracellular] + L-histidine [extracellular] → H+ [cytoplasm] + L-histidine [cytoplasm] | several | - | KLMA_70381 | -
antiport: H+ vs L-histidine [e]<=>[c] | H+ [extracellular] + L-histidine [cytoplasm] → H+ [cytoplasm] + L-histidine [extracellular] | several | - | KLMA_30073 | -
symport: H+, L-histidine [e]=>[c] | H+ [extracellular] + L-histidine [extracellular] → H+ [cytoplasm] + L-histidine [cytoplasm] | several | - | KLMA_70382 | -
antiport: H+ vs L-histidine [e]<=>[c] | H+ [extracellular] + L-histidine [cytoplasm] → H+ [cytoplasm] + L-histidine [extracellular] | several | - | KLMA_30093 | -
symport: H+, L-histidine [e]=>[c] | H+ [extracellular] + L-histidine [extracellular] → H+ [cytoplasm] + L-histidine [cytoplasm] | several | - | KLMA_70383 | -
antiport: H+ vs L-histidine [e]<=>[c] | H+ [extracellular] + L-histidine [cytoplasm] → H+ [cytoplasm] + L-histidine [extracellular] | several | - | KLMA_20795 | -
symport: H+, L-histidine [e]=>[c] | H+ [extracellular] + L-histidine [extracellular] → H+ [cytoplasm] + L-histidine [cytoplasm] | several | - | KLMA_30017 | -
antiport: H+ vs L-histidine [e]<=>[c] | H+ [extracellular] + L-histidine [cytoplasm] → H+ [cytoplasm] + L-histidine [extracellular] | several | - | KLMA_70354 | -
symport: H+, L-histidine [e]=>[c] | H+ [extracellular] + L-histidine [extracellular] → H+ [cytoplasm] + L-histidine [cytoplasm] | several | - | KLMA_60221 | -
antiport: H+ vs L-histidine [e]<=>[c] | H+ [extracellular] + L-histidine [cytoplasm] → H+ [cytoplasm] + L-histidine [extracellular] | several | - | KLMA_20485 | -
symport: H+, L-histidine [e]=>[c] | H+ [extracellular] + L-histidine [extracellular] → H+ [cytoplasm] + L-histidine [cytoplasm] | several | - | KLMA_50232 | -
antiport: H+ vs L-histidine [e]<=>[c] | H+ [extracellular] + L-histidine [cytoplasm] → H+ [cytoplasm] + L-histidine [extracellular] | several | - | KLMA_20592 | -
symport: H+, L-histidine [e]=>[c] | H+ [extracellular] + L-histidine [extracellular] → H+ [cytoplasm] + L-histidine [cytoplasm] | several | - | KLMA_30352 | -
antiport: H+ vs L-histidine [e]<=>[c] | H+ [extracellular] + L-histidine [cytoplasm] → H+ [cytoplasm] + L-histidine [extracellular] | several | - | KLMA_50233 | -
symport: H+, L-histidine [e]=>[c] | H+ [extracellular] + L-histidine [extracellular] → H+ [cytoplasm] + L-histidine [cytoplasm] | several | - | KLMA_50507 | -
antiport: H+ vs L-histidine [e]<=>[c] | H+ [extracellular] + L-histidine [cytoplasm] → H+ [cytoplasm] + L-histidine [extracellular] | several | - | KLMA_30276 | -
symport: H+, L-histidine [e]=>[c] | H+ [extracellular] + L-histidine [extracellular] → H+ [cytoplasm] + L-histidine [cytoplasm] | several | - | KLMA_10532 | -
antiport: H+ vs L-histidine [e]<=>[c] | H+ [extracellular] + L-histidine [cytoplasm] → H+ [cytoplasm] + L-histidine [extracellular] | several | - | KLMA_50433 | -
symport: H+, L-histidine [e]=>[c] | H+ [extracellular] + L-histidine [extracellular] → H+ [cytoplasm] + L-histidine [cytoplasm] | several | - | KLMA_10102 | -
antiport: H+ vs L-histidine [e]<=>[c] | H+ [extracellular] + L-histidine [cytoplasm] → H+ [cytoplasm] + L-histidine [extracellular] | several | - | KLMA_40096 | -
symport: H+, L-histidine [e]=>[c] | H+ [extracellular] + L-histidine [extracellular] → H+ [cytoplasm] + L-histidine [cytoplasm] | several | - | KLMA_10386 | -
antiport: H+ vs L-histidine [e]<=>[c] | H+ [extracellular] + L-histidine [cytoplasm] → H+ [cytoplasm] + L-histidine [extracellular] | several | - | KLMA_20544 | -
symport: H+, L-histidine [e]=>[c] | H+ [extracellular] + L-histidine [extracellular] → H+ [cytoplasm] + L-histidine [cytoplasm] | several | - | KLMA_70384 | -
antiport: H+ vs L-histidine [e]<=>[c] | H+ [extracellular] + L-histidine [cytoplasm] → H+ [cytoplasm] + L-histidine [extracellular] | several | - | KLMA_20151 | -
symport: H+, L-histidine [e]=>[c] | H+ [extracellular] + L-histidine [extracellular] → H+ [cytoplasm] + L-histidine [cytoplasm] | several | - | KLMA_80006 | -
antiport: H+ vs L-histidine [e]<=>[c] | H+ [extracellular] + L-histidine [cytoplasm] → H+ [cytoplasm] + L-histidine [extracellular] | several | - | KLMA_40084 | -
symport: H+, L-histidine [e]=>[c] | H+ [extracellular] + L-histidine [extracellular] → H+ [cytoplasm] + L-histidine [cytoplasm] | several | - | KLMA_80007 | -
antiport: H+ vs L-histidine [e]<=>[c] | H+ [extracellular] + L-histidine [cytoplasm] → H+ [cytoplasm] + L-histidine [extracellular] | several | - | KLMA_50139 | -
symport: H+, L-histidine [e]=>[c] | H+ [extracellular] + L-histidine [extracellular] → H+ [cytoplasm] + L-histidine [cytoplasm] | several | - | KLMA_70424 | -
antiport: H+ vs L-histidine [e]<=>[c] | H+ [extracellular] + L-histidine [cytoplasm] → H+ [cytoplasm] + L-histidine [extracellular] | several | - | KLMA_80174 | -
symport: H+, L-histidine [e]=>[c] | H+ [extracellular] + L-histidine [extracellular] → H+ [cytoplasm] + L-histidine [cytoplasm] | several | - | KLMA_80233 | -
antiport: H+ vs L-histidine [e]<=>[c] | H+ [extracellular] + L-histidine [cytoplasm] → H+ [cytoplasm] + L-histidine [extracellular] | several | - | KLMA_80068 | -
symport: H+, L-histidine [e]=>[c] | H+ [extracellular] + L-histidine [extracellular] → H+ [cytoplasm] + L-histidine [cytoplasm] | several | - | KLMA_70152 | -
antiport: H+ vs L-histidine [e]<=>[c] | H+ [extracellular] + L-histidine [cytoplasm] → H+ [cytoplasm] + L-histidine [extracellular] | several | - | KLMA_10519 | -
symport: H+, L-histidine [e]=>[c] | H+ [extracellular] + L-histidine [extracellular] → H+ [cytoplasm] + L-histidine [cytoplasm] | several | - | KLMA_80122 | -
antiport: H+ vs L-histidine [e]<=>[c] | H+ [extracellular] + L-histidine [cytoplasm] → H+ [cytoplasm] + L-histidine [extracellular] | several | - | KLMA_10008 | -
symport: H+, L-histidine [e]=>[c] | H+ [extracellular] + L-histidine [extracellular] → H+ [cytoplasm] + L-histidine [cytoplasm] | several | - | KLMA_40123 | -
antiport: H+ vs L-histidine [e]<=>[c] | H+ [extracellular] + L-histidine [cytoplasm] → H+ [cytoplasm] + L-histidine [extracellular] | several | - | KLMA_10010 | -
symport: H+, L-histidine [e]=>[c] | H+ [extracellular] + L-histidine [extracellular] → H+ [cytoplasm] + L-histidine [cytoplasm] | several | - | KLMA_10005 | -
antiport: H+ vs L-histidine [e]<=>[c] | H+ [extracellular] + L-histidine [cytoplasm] → H+ [cytoplasm] + L-histidine [extracellular] | several | - | KLMA_40087 | -
antiport: H+ vs L-histidine [e]<=>[c] | H+ [cytoplasm] + L-histidine [extracellular] → H+ [extracellular] + L-histidine [cytoplasm] | several | - | KLMA_10009 | -
antiport: H+ vs L-histidine [e]<=>[c] | H+ [extracellular] + L-histidine [cytoplasm] → H+ [cytoplasm] + L-histidine [extracellular] | several | - | KLMA_10789 | -
antiport: H+ vs L-histidine [e]<=>[c] | H+ [cytoplasm] + L-histidine [extracellular] → H+ [extracellular] + L-histidine [cytoplasm] | several | - | KLMA_30001 | -
antiport: H+ vs L-histidine [e]<=>[c] | H+ [extracellular] + L-histidine [cytoplasm] → H+ [cytoplasm] + L-histidine [extracellular] | several | - | KLMA_40627 | -
antiport: H+ vs L-histidine [e]<=>[c] | H+ [cytoplasm] + L-histidine [extracellular] → H+ [extracellular] + L-histidine [cytoplasm] | several | - | KLMA_50001 | -
antiport: H+ vs L-histidine [e]<=>[c] | H+ [extracellular] + L-histidine [cytoplasm] → H+ [cytoplasm] + L-histidine [extracellular] | several | - | KLMA_80071 | -
antiport: H+ vs L-histidine [e]<=>[c] | H+ [cytoplasm] + L-histidine [extracellular] → H+ [extracellular] + L-histidine [cytoplasm] | several | - | KLMA_60558 | -
diffusion: L-histidine [e]<=>[c] | L-histidine [cytoplasm] → L-histidine [extracellular] | several | - | KLMA_30276 | -
antiport: H+ vs L-histidine [e]<=>[c] | H+ [cytoplasm] + L-histidine [extracellular] → H+ [extracellular] + L-histidine [cytoplasm] | several | - | KLMA_70001 | -
diffusion: L-histidine [e]<=>[c] | L-histidine [cytoplasm] → L-histidine [extracellular] | several | - | KLMA_20151 | -
antiport: H+ vs L-histidine [e]<=>[c] | H+ [cytoplasm] + L-histidine [extracellular] → H+ [extracellular] + L-histidine [cytoplasm] | several | - | KLMA_60041 | -
diffusion: L-histidine [e]<=>[c] | L-histidine [cytoplasm] → L-histidine [extracellular] | several | - | KLMA_40084 | -
antiport: H+ vs L-histidine [e]<=>[c] | H+ [cytoplasm] + L-histidine [extracellular] → H+ [extracellular] + L-histidine [cytoplasm] | several | - | KLMA_20366 | -
diffusion: L-histidine [e]<=>[c] | L-histidine [cytoplasm] → L-histidine [extracellular] | several | - | KLMA_50139 | -
antiport: H+ vs L-histidine [e]<=>[c] | H+ [cytoplasm] + L-histidine [extracellular] → H+ [extracellular] + L-histidine [cytoplasm] | several | - | KLMA_30073 | -
diffusion: L-histidine [e]<=>[c] | L-histidine [cytoplasm] → L-histidine [extracellular] | several | - | KLMA_10519 | -
antiport: H+ vs L-histidine [e]<=>[c] | H+ [cytoplasm] + L-histidine [extracellular] → H+ [extracellular] + L-histidine [cytoplasm] | several | - | KLMA_30093 | -
diffusion: L-histidine [e]<=>[c] | L-histidine [cytoplasm] → L-histidine [extracellular] | several | - | KLMA_10008 | -
antiport: H+ vs L-histidine [e]<=>[c] | H+ [cytoplasm] + L-histidine [extracellular] → H+ [extracellular] + L-histidine [cytoplasm] | several | - | KLMA_20795 | -
diffusion: L-histidine [e]<=>[c] | L-histidine [cytoplasm] → L-histidine [extracellular] | several | - | KLMA_10010 | -
antiport: H+ vs L-histidine [e]<=>[c] | H+ [cytoplasm] + L-histidine [extracellular] → H+ [extracellular] + L-histidine [cytoplasm] | several | - | KLMA_70354 | -
diffusion: L-histidine [e]<=>[c] | L-histidine [cytoplasm] → L-histidine [extracellular] | several | - | KLMA_40087 | -
antiport: H+ vs L-histidine [e]<=>[c] | H+ [cytoplasm] + L-histidine [extracellular] → H+ [extracellular] + L-histidine [cytoplasm] | several | - | KLMA_20485 | -
diffusion: L-histidine [e]<=>[c] | L-histidine [cytoplasm] → L-histidine [extracellular] | several | - | KLMA_40627 | -
antiport: H+ vs L-histidine [e]<=>[c] | H+ [cytoplasm] + L-histidine [extracellular] → H+ [extracellular] + L-histidine [cytoplasm] | several | - | KLMA_20592 | -
diffusion: L-histidine [e]<=>[c] | L-histidine [cytoplasm] → L-histidine [extracellular] | several | - | KLMA_30001 | -
antiport: H+ vs L-histidine [e]<=>[c] | H+ [cytoplasm] + L-histidine [extracellular] → H+ [extracellular] + L-histidine [cytoplasm] | several | - | KLMA_50233 | -
diffusion: L-histidine [e]<=>[c] | L-histidine [cytoplasm] → L-histidine [extracellular] | several | - | KLMA_50001 | -
antiport: H+ vs L-histidine [e]<=>[c] | H+ [cytoplasm] + L-histidine [extracellular] → H+ [extracellular] + L-histidine [cytoplasm] | several | - | KLMA_30276 | -
diffusion: L-histidine [e]<=>[c] | L-histidine [cytoplasm] → L-histidine [extracellular] | several | - | KLMA_60558 | -
antiport: H+ vs L-histidine [e]<=>[c] | H+ [cytoplasm] + L-histidine [extracellular] → H+ [extracellular] + L-histidine [cytoplasm] | several | - | KLMA_50433 | -
diffusion: L-histidine [e]<=>[c] | L-histidine [cytoplasm] → L-histidine [extracellular] | several | - | KLMA_70001 | -
antiport: H+ vs L-histidine [e]<=>[c] | H+ [cytoplasm] + L-histidine [extracellular] → H+ [extracellular] + L-histidine [cytoplasm] | several | - | KLMA_40096 | -
antiport: H+ vs L-histidine [e]<=>[c] | H+ [cytoplasm] + L-histidine [extracellular] → H+ [extracellular] + L-histidine [cytoplasm] | several | - | KLMA_20544 | -
antiport: H+ vs L-histidine [e]<=>[c] | H+ [cytoplasm] + L-histidine [extracellular] → H+ [extracellular] + L-histidine [cytoplasm] | several | - | KLMA_20151 | -
antiport: H+ vs L-histidine [e]<=>[c] | H+ [cytoplasm] + L-histidine [extracellular] → H+ [extracellular] + L-histidine [cytoplasm] | several | - | KLMA_40084 | -
antiport: H+ vs L-histidine [e]<=>[c] | H+ [cytoplasm] + L-histidine [extracellular] → H+ [extracellular] + L-histidine [cytoplasm] | several | - | KLMA_50139 | -
antiport: H+ vs L-histidine [e]<=>[c] | H+ [cytoplasm] + L-histidine [extracellular] → H+ [extracellular] + L-histidine [cytoplasm] | several | - | KLMA_80174 | -
antiport: H+ vs L-histidine [e]<=>[c] | H+ [cytoplasm] + L-histidine [extracellular] → H+ [extracellular] + L-histidine [cytoplasm] | several | - | KLMA_80068 | -
antiport: H+ vs L-histidine [e]<=>[c] | H+ [cytoplasm] + L-histidine [extracellular] → H+ [extracellular] + L-histidine [cytoplasm] | several | - | KLMA_10519 | -
antiport: H+ vs L-histidine [e]<=>[c] | H+ [cytoplasm] + L-histidine [extracellular] → H+ [extracellular] + L-histidine [cytoplasm] | several | - | KLMA_10008 | -
antiport: H+ vs L-histidine [e]<=>[c] | H+ [cytoplasm] + L-histidine [extracellular] → H+ [extracellular] + L-histidine [cytoplasm] | several | - | KLMA_10010 | -
antiport: H+ vs L-histidine [e]<=>[c] | H+ [cytoplasm] + L-histidine [extracellular] → H+ [extracellular] + L-histidine [cytoplasm] | several | - | KLMA_40087 | -
antiport: H+ vs L-histidine [e]<=>[c] | H+ [cytoplasm] + L-histidine [extracellular] → H+ [extracellular] + L-histidine [cytoplasm] | several | - | KLMA_10789 | -
antiport: H+ vs L-histidine [e]<=>[c] | H+ [cytoplasm] + L-histidine [extracellular] → H+ [extracellular] + L-histidine [cytoplasm] | several | - | KLMA_40627 | -
antiport: H+ vs L-histidine [e]<=>[c] | H+ [cytoplasm] + L-histidine [extracellular] → H+ [extracellular] + L-histidine [cytoplasm] | several | - | KLMA_80071 | -
diffusion: L-histidine [e]<=>[c] | L-histidine [extracellular] → L-histidine [cytoplasm] | several | - | KLMA_30276 | -
diffusion: L-histidine [e]<=>[c] | L-histidine [extracellular] → L-histidine [cytoplasm] | several | - | KLMA_20151 | -
diffusion: L-histidine [e]<=>[c] | L-histidine [extracellular] → L-histidine [cytoplasm] | several | - | KLMA_40084 | -
diffusion: L-histidine [e]<=>[c] | L-histidine [extracellular] → L-histidine [cytoplasm] | several | - | KLMA_50139 | -
diffusion: L-histidine [e]<=>[c] | L-histidine [extracellular] → L-histidine [cytoplasm] | several | - | KLMA_10519 | -
diffusion: L-histidine [e]<=>[c] | L-histidine [extracellular] → L-histidine [cytoplasm] | several | - | KLMA_10008 | -
diffusion: L-histidine [e]<=>[c] | L-histidine [extracellular] → L-histidine [cytoplasm] | several | - | KLMA_10010 | -
diffusion: L-histidine [e]<=>[c] | L-histidine [extracellular] → L-histidine [cytoplasm] | several | - | KLMA_40087 | -
diffusion: L-histidine [e]<=>[c] | L-histidine [extracellular] → L-histidine [cytoplasm] | several | - | KLMA_40627 | -
diffusion: L-histidine [e]<=>[c] | L-histidine [extracellular] → L-histidine [cytoplasm] | several | - | KLMA_30001 | -
diffusion: L-histidine [e]<=>[c] | L-histidine [extracellular] → L-histidine [cytoplasm] | several | - | KLMA_50001 | -
diffusion: L-histidine [e]<=>[c] | L-histidine [extracellular] → L-histidine [cytoplasm] | several | - | KLMA_60558 | -
diffusion: L-histidine [e]<=>[c] | L-histidine [extracellular] → L-histidine [cytoplasm] | several | - | KLMA_70001 | -
active diffusion: L-methionine [c]=>[e] | ATP [cytoplasm] + H2O [cytoplasm] + L-methionine [cytoplasm] → H+ [cytoplasm] + ADP [cytoplasm] + phosphate [cytoplasm] + L-methionine [extracellular] | several | - | KLMA_20471 | -
active diffusion: L-methionine [e]=>[c] | ATP [cytoplasm] + H2O [cytoplasm] + L-methionine [extracellular] → H+ [cytoplasm] + ADP [cytoplasm] + phosphate [cytoplasm] + L-methionine [cytoplasm] | several | - | KLMA_10655 | -
active diffusion: L-methionine [c]=>[e] | ATP [cytoplasm] + H2O [cytoplasm] + L-methionine [cytoplasm] → H+ [cytoplasm] + ADP [cytoplasm] + phosphate [cytoplasm] + L-methionine [extracellular] | several | - | KLMA_50290 | -
active diffusion: L-methionine [e]=>[c] | ATP [cytoplasm] + H2O [cytoplasm] + L-methionine [extracellular] → H+ [cytoplasm] + ADP [cytoplasm] + phosphate [cytoplasm] + L-methionine [cytoplasm] | several | - | KLMA_40244 | -
active diffusion: L-methionine [c]=>[e] | ATP [cytoplasm] + H2O [cytoplasm] + L-methionine [cytoplasm] → H+ [cytoplasm] + ADP [cytoplasm] + phosphate [cytoplasm] + L-methionine [extracellular] | several | - | KLMA_10655 | -
active diffusion: L-methionine [e]=>[c] | ATP [cytoplasm] + H2O [cytoplasm] + L-methionine [extracellular] → H+ [cytoplasm] + ADP [cytoplasm] + phosphate [cytoplasm] + L-methionine [cytoplasm] | several | - | KLMA_40245 | -
active diffusion: L-methionine [c]=>[e] | ATP [cytoplasm] + H2O [cytoplasm] + L-methionine [cytoplasm] → H+ [cytoplasm] + ADP [cytoplasm] + phosphate [cytoplasm] + L-methionine [extracellular] | several | - | KLMA_20644 | -
active diffusion: L-methionine [e]=>[c] | ATP [cytoplasm] + H2O [cytoplasm] + L-methionine [extracellular] → H+ [cytoplasm] + ADP [cytoplasm] + phosphate [cytoplasm] + L-methionine [cytoplasm] | several | - | KLMA_10653 | -
active diffusion: L-methionine [c]=>[e] | ATP [cytoplasm] + H2O [cytoplasm] + L-methionine [cytoplasm] → H+ [cytoplasm] + ADP [cytoplasm] + phosphate [cytoplasm] + L-methionine [extracellular] | several | - | KLMA_50118 | -
symport: H+, L-methionine [e]=>[c] | H+ [extracellular] + L-methionine [extracellular] → H+ [cytoplasm] + L-methionine [cytoplasm] | several | - | KLMA_50040 | -
active diffusion: L-methionine [c]=>[e] | ATP [cytoplasm] + H2O [cytoplasm] + L-methionine [cytoplasm] → H+ [cytoplasm] + ADP [cytoplasm] + phosphate [cytoplasm] + L-methionine [extracellular] | several | - | KLMA_70191 | -
symport: H+, L-methionine [e]=>[c] | H+ [extracellular] + L-methionine [extracellular] → H+ [cytoplasm] + L-methionine [cytoplasm] | several | - | KLMA_20833 | -
active diffusion: L-methionine [c]=>[e] | ATP [cytoplasm] + H2O [cytoplasm] + L-methionine [cytoplasm] → H+ [cytoplasm] + ADP [cytoplasm] + phosphate [cytoplasm] + L-methionine [extracellular] | several | - | KLMA_40244 | -
symport: H+, L-methionine [e]=>[c] | H+ [extracellular] + L-methionine [extracellular] → H+ [cytoplasm] + L-methionine [cytoplasm] | several | - | KLMA_50637 | -
active diffusion: L-methionine [c]=>[e] | ATP [cytoplasm] + H2O [cytoplasm] + L-methionine [cytoplasm] → H+ [cytoplasm] + ADP [cytoplasm] + phosphate [cytoplasm] + L-methionine [extracellular] | several | - | KLMA_40245 | -
symport: H+, L-methionine [e]=>[c] | H+ [extracellular] + L-methionine [extracellular] → H+ [cytoplasm] + L-methionine [cytoplasm] | several | - | KLMA_10106 | -
active diffusion: L-methionine [c]=>[e] | ATP [cytoplasm] + H2O [cytoplasm] + L-methionine [cytoplasm] → H+ [cytoplasm] + ADP [cytoplasm] + phosphate [cytoplasm] + L-methionine [extracellular] | several | - | KLMA_10653 | -
symport: H+, L-methionine [e]=>[c] | H+ [extracellular] + L-methionine [extracellular] → H+ [cytoplasm] + L-methionine [cytoplasm] | several | - | KLMA_60074 | -
active diffusion: L-methionine [c]=>[e] | ATP [cytoplasm] + H2O [cytoplasm] + L-methionine [cytoplasm] → H+ [cytoplasm] + ADP [cytoplasm] + phosphate [cytoplasm] + L-methionine [extracellular] | several | - | KLMA_10710 | -
symport: H+, L-methionine [e]=>[c] | H+ [extracellular] + L-methionine [extracellular] → H+ [cytoplasm] + L-methionine [cytoplasm] | several | - | KLMA_10394 | -
antiport: H+ vs L-methionine [e]<=>[c] | L-methionine [cytoplasm] + H+ [extracellular] → H+ [cytoplasm] + L-methionine [extracellular] | several | - | KLMA_30001 | -
symport: H+, L-methionine [e]=>[c] | H+ [extracellular] + L-methionine [extracellular] → H+ [cytoplasm] + L-methionine [cytoplasm] | several | - | KLMA_10071 | -
antiport: H+ vs L-methionine [e]<=>[c] | L-methionine [cytoplasm] + H+ [extracellular] → H+ [cytoplasm] + L-methionine [extracellular] | several | - | KLMA_50001 | -
symport: H+, L-methionine [e]=>[c] | H+ [extracellular] + L-methionine [extracellular] → H+ [cytoplasm] + L-methionine [cytoplasm] | several | - | KLMA_80054 | -
antiport: H+ vs L-methionine [e]<=>[c] | L-methionine [cytoplasm] + H+ [extracellular] → H+ [cytoplasm] + L-methionine [extracellular] | several | - | KLMA_60558 | -
symport: H+, L-methionine [e]=>[c] | H+ [extracellular] + L-methionine [extracellular] → H+ [cytoplasm] + L-methionine [cytoplasm] | several | - | KLMA_30509 | -
antiport: H+ vs L-methionine [e]<=>[c] | L-methionine [cytoplasm] + H+ [extracellular] → H+ [cytoplasm] + L-methionine [extracellular] | several | - | KLMA_70001 | -
symport: H+, L-methionine [e]=>[c] | H+ [extracellular] + L-methionine [extracellular] → H+ [cytoplasm] + L-methionine [cytoplasm] | several | - | KLMA_10107 | -
antiport: H+ vs L-methionine [e]<=>[c] | L-methionine [cytoplasm] + H+ [extracellular] → H+ [cytoplasm] + L-methionine [extracellular] | several | - | KLMA_20366 | -
symport: H+, L-methionine [e]=>[c] | H+ [extracellular] + L-methionine [extracellular] → H+ [cytoplasm] + L-methionine [cytoplasm] | several | - | KLMA_30073 | -
antiport: H+ vs L-methionine [e]<=>[c] | L-methionine [cytoplasm] + H+ [extracellular] → H+ [cytoplasm] + L-methionine [extracellular] | several | - | KLMA_30073 | -
symport: H+, L-methionine [e]=>[c] | H+ [extracellular] + L-methionine [extracellular] → H+ [cytoplasm] + L-methionine [cytoplasm] | several | - | KLMA_70214 | -
antiport: H+ vs L-methionine [e]<=>[c] | L-methionine [cytoplasm] + H+ [extracellular] → H+ [cytoplasm] + L-methionine [extracellular] | several | - | KLMA_50233 | -
symport: H+, L-methionine [e]=>[c] | H+ [extracellular] + L-methionine [extracellular] → H+ [cytoplasm] + L-methionine [cytoplasm] | several | - | KLMA_80416 | -
antiport: H+ vs L-methionine [e]<=>[c] | L-methionine [cytoplasm] + H+ [extracellular] → H+ [cytoplasm] + L-methionine [extracellular] | several | - | KLMA_50232 | -
symport: H+, L-methionine [e]=>[c] | H+ [extracellular] + L-methionine [extracellular] → H+ [cytoplasm] + L-methionine [cytoplasm] | several | - | KLMA_30017 | -
antiport: H+ vs L-methionine [e]<=>[c] | L-methionine [cytoplasm] + H+ [extracellular] → H+ [cytoplasm] + L-methionine [extracellular] | several | - | KLMA_10532 | -
symport: H+, L-methionine [e]=>[c] | H+ [extracellular] + L-methionine [extracellular] → H+ [cytoplasm] + L-methionine [cytoplasm] | several | - | KLMA_60221 | -
antiport: H+ vs L-methionine [e]<=>[c] | L-methionine [cytoplasm] + H+ [extracellular] → H+ [cytoplasm] + L-methionine [extracellular] | several | - | KLMA_40096 | -
symport: H+, L-methionine [e]=>[c] | H+ [extracellular] + L-methionine [extracellular] → H+ [cytoplasm] + L-methionine [cytoplasm] | several | - | KLMA_50232 | -
antiport: H+ vs L-methionine [e]<=>[c] | L-methionine [cytoplasm] + H+ [extracellular] → H+ [cytoplasm] + L-methionine [extracellular] | several | - | KLMA_80174 | -
symport: H+, L-methionine [e]=>[c] | H+ [extracellular] + L-methionine [extracellular] → H+ [cytoplasm] + L-methionine [cytoplasm] | several | - | KLMA_30352 | -
antiport: H+ vs L-methionine [e]<=>[c] | L-methionine [cytoplasm] + H+ [extracellular] → H+ [cytoplasm] + L-methionine [extracellular] | several | - | KLMA_20544 | -
symport: H+, L-methionine [e]=>[c] | H+ [extracellular] + L-methionine [extracellular] → H+ [cytoplasm] + L-methionine [cytoplasm] | several | - | KLMA_50507 | -
antiport: H+ vs L-methionine [e]<=>[c] | L-methionine [cytoplasm] + H+ [extracellular] → H+ [cytoplasm] + L-methionine [extracellular] | several | - | KLMA_20151 | -
symport: H+, L-methionine [e]=>[c] | H+ [extracellular] + L-methionine [extracellular] → H+ [cytoplasm] + L-methionine [cytoplasm] | several | - | KLMA_10532 | -
antiport: H+ vs L-methionine [e]<=>[c] | L-methionine [cytoplasm] + H+ [extracellular] → H+ [cytoplasm] + L-methionine [extracellular] | several | - | KLMA_40084 | -
symport: H+, L-methionine [e]=>[c] | H+ [extracellular] + L-methionine [extracellular] → H+ [cytoplasm] + L-methionine [cytoplasm] | several | - | KLMA_10386 | -
antiport: H+ vs L-methionine [e]<=>[c] | L-methionine [cytoplasm] + H+ [extracellular] → H+ [cytoplasm] + L-methionine [extracellular] | several | - | KLMA_50139 | -
symport: H+, L-methionine [e]=>[c] | H+ [extracellular] + L-methionine [extracellular] → H+ [cytoplasm] + L-methionine [cytoplasm] | several | - | KLMA_70384 | -
antiport: H+ vs L-methionine [e]<=>[c] | L-methionine [cytoplasm] + H+ [extracellular] → H+ [cytoplasm] + L-methionine [extracellular] | several | - | KLMA_40123 | -
symport: H+, L-methionine [e]=>[c] | H+ [extracellular] + L-methionine [extracellular] → H+ [cytoplasm] + L-methionine [cytoplasm] | several | - | KLMA_80006 | -
antiport: H+ vs L-methionine [e]<=>[c] | L-methionine [cytoplasm] + H+ [extracellular] → H+ [cytoplasm] + L-methionine [extracellular] | several | - | KLMA_60074 | -
symport: H+, L-methionine [e]=>[c] | H+ [extracellular] + L-methionine [extracellular] → H+ [cytoplasm] + L-methionine [cytoplasm] | several | - | KLMA_10102 | -
antiport: H+ vs L-methionine [e]<=>[c] | L-methionine [cytoplasm] + H+ [extracellular] → H+ [cytoplasm] + L-methionine [extracellular] | several | - | KLMA_10789 | -
symport: H+, L-methionine [e]=>[c] | H+ [extracellular] + L-methionine [extracellular] → H+ [cytoplasm] + L-methionine [cytoplasm] | several | - | KLMA_80007 | -
antiport: H+ vs L-methionine [e]<=>[c] | L-methionine [cytoplasm] + H+ [extracellular] → H+ [cytoplasm] + L-methionine [extracellular] | several | - | KLMA_10394 | -
symport: H+, L-methionine [e]=>[c] | H+ [extracellular] + L-methionine [extracellular] → H+ [cytoplasm] + L-methionine [cytoplasm] | several | - | KLMA_60557 | -
antiport: H+ vs L-methionine [e]<=>[c] | L-methionine [cytoplasm] + H+ [extracellular] → H+ [cytoplasm] + L-methionine [extracellular] | several | - | KLMA_10071 | -
symport: H+, L-methionine [e]=>[c] | H+ [extracellular] + L-methionine [extracellular] → H+ [cytoplasm] + L-methionine [cytoplasm] | several | - | KLMA_70424 | -
antiport: H+ vs L-methionine [e]<=>[c] | L-methionine [cytoplasm] + H+ [extracellular] → H+ [cytoplasm] + L-methionine [extracellular] | several | - | KLMA_80054 | -
symport: H+, L-methionine [e]=>[c] | H+ [extracellular] + L-methionine [extracellular] → H+ [cytoplasm] + L-methionine [cytoplasm] | several | - | KLMA_80233 | -
antiport: H+ vs L-methionine [e]<=>[c] | L-methionine [cytoplasm] + H+ [extracellular] → H+ [cytoplasm] + L-methionine [extracellular] | several | - | KLMA_80071 | -
symport: H+, L-methionine [e]=>[c] | H+ [extracellular] + L-methionine [extracellular] → H+ [cytoplasm] + L-methionine [cytoplasm] | several | - | KLMA_70152 | -
antiport: H+ vs L-methionine [e]<=>[c] | L-methionine [cytoplasm] + H+ [extracellular] → H+ [cytoplasm] + L-methionine [extracellular] | several | - | KLMA_10009 | -
symport: H+, L-methionine [e]=>[c] | H+ [extracellular] + L-methionine [extracellular] → H+ [cytoplasm] + L-methionine [cytoplasm] | several | - | KLMA_80122 | -
L-methionine transporting into mitochondrion | L-methionine [cytoplasm] → L-methionine [mitochondrion] | several | - | - | -
symport: H+, L-methionine [e]=>[c] | H+ [extracellular] + L-methionine [extracellular] → H+ [cytoplasm] + L-methionine [cytoplasm] | several | - | KLMA_40123 | -
symport: H+, L-methionine [e]=>[c] | H+ [extracellular] + L-methionine [extracellular] → H+ [cytoplasm] + L-methionine [cytoplasm] | several | - | KLMA_10005 | -
antiport: H+ vs L-methionine [e]<=>[c] | H+ [cytoplasm] + L-methionine [extracellular] → L-methionine [cytoplasm] + H+ [extracellular] | several | - | KLMA_30001 | -
antiport: H+ vs L-methionine [e]<=>[c] | H+ [cytoplasm] + L-methionine [extracellular] → L-methionine [cytoplasm] + H+ [extracellular] | several | - | KLMA_50001 | -
antiport: H+ vs L-methionine [e]<=>[c] | H+ [cytoplasm] + L-methionine [extracellular] → L-methionine [cytoplasm] + H+ [extracellular] | several | - | KLMA_60558 | -
antiport: H+ vs L-methionine [e]<=>[c] | H+ [cytoplasm] + L-methionine [extracellular] → L-methionine [cytoplasm] + H+ [extracellular] | several | - | KLMA_70001 | -
antiport: H+ vs L-methionine [e]<=>[c] | H+ [cytoplasm] + L-methionine [extracellular] → L-methionine [cytoplasm] + H+ [extracellular] | several | - | KLMA_20366 | -
antiport: H+ vs L-methionine [e]<=>[c] | H+ [cytoplasm] + L-methionine [extracellular] → L-methionine [cytoplasm] + H+ [extracellular] | several | - | KLMA_30073 | -
antiport: H+ vs L-methionine [e]<=>[c] | H+ [cytoplasm] + L-methionine [extracellular] → L-methionine [cytoplasm] + H+ [extracellular] | several | - | KLMA_50233 | -
antiport: H+ vs L-methionine [e]<=>[c] | H+ [cytoplasm] + L-methionine [extracellular] → L-methionine [cytoplasm] + H+ [extracellular] | several | - | KLMA_50232 | -
antiport: H+ vs L-methionine [e]<=>[c] | H+ [cytoplasm] + L-methionine [extracellular] → L-methionine [cytoplasm] + H+ [extracellular] | several | - | KLMA_10532 | -
antiport: H+ vs L-methionine [e]<=>[c] | H+ [cytoplasm] + L-methionine [extracellular] → L-methionine [cytoplasm] + H+ [extracellular] | several | - | KLMA_40096 | -
antiport: H+ vs L-methionine [e]<=>[c] | H+ [cytoplasm] + L-methionine [extracellular] → L-methionine [cytoplasm] + H+ [extracellular] | several | - | KLMA_80174 | -
antiport: H+ vs L-methionine [e]<=>[c] | H+ [cytoplasm] + L-methionine [extracellular] → L-methionine [cytoplasm] + H+ [extracellular] | several | - | KLMA_20544 | -
antiport: H+ vs L-methionine [e]<=>[c] | H+ [cytoplasm] + L-methionine [extracellular] → L-methionine [cytoplasm] + H+ [extracellular] | several | - | KLMA_20151 | -
antiport: H+ vs L-methionine [e]<=>[c] | H+ [cytoplasm] + L-methionine [extracellular] → L-methionine [cytoplasm] + H+ [extracellular] | several | - | KLMA_40084 | -
antiport: H+ vs L-methionine [e]<=>[c] | H+ [cytoplasm] + L-methionine [extracellular] → L-methionine [cytoplasm] + H+ [extracellular] | several | - | KLMA_50139 | -
antiport: H+ vs L-methionine [e]<=>[c] | H+ [cytoplasm] + L-methionine [extracellular] → L-methionine [cytoplasm] + H+ [extracellular] | several | - | KLMA_40123 | -
antiport: H+ vs L-methionine [e]<=>[c] | H+ [cytoplasm] + L-methionine [extracellular] → L-methionine [cytoplasm] + H+ [extracellular] | several | - | KLMA_60074 | -
antiport: H+ vs L-methionine [e]<=>[c] | H+ [cytoplasm] + L-methionine [extracellular] → L-methionine [cytoplasm] + H+ [extracellular] | several | - | KLMA_10789 | -
antiport: H+ vs L-methionine [e]<=>[c] | H+ [cytoplasm] + L-methionine [extracellular] → L-methionine [cytoplasm] + H+ [extracellular] | several | - | KLMA_10394 | -
antiport: H+ vs L-methionine [e]<=>[c] | H+ [cytoplasm] + L-methionine [extracellular] → L-methionine [cytoplasm] + H+ [extracellular] | several | - | KLMA_10071 | -
antiport: H+ vs L-methionine [e]<=>[c] | H+ [cytoplasm] + L-methionine [extracellular] → L-methionine [cytoplasm] + H+ [extracellular] | several | - | KLMA_80054 | -
antiport: H+ vs L-methionine [e]<=>[c] | H+ [cytoplasm] + L-methionine [extracellular] → L-methionine [cytoplasm] + H+ [extracellular] | several | - | KLMA_80071 | -
antiport: H+ vs L-methionine [e]<=>[c] | H+ [cytoplasm] + L-methionine [extracellular] → L-methionine [cytoplasm] + H+ [extracellular] | several | - | KLMA_10009 | -
diffusion: L-methionine [e]=>[c] | L-methionine [extracellular] → L-methionine [cytoplasm] | several | - | KLMA_80416 | -
active diffusion: L-ornithine [c]=>[e] | ATP [cytoplasm] + H2O [cytoplasm] + L-ornithine [cytoplasm] → H+ [cytoplasm] + ADP [cytoplasm] + phosphate [cytoplasm] + L-ornithine [extracellular] | several | - | KLMA_20471 | -
active diffusion: L-ornithine [e]=>[c] | ATP [cytoplasm] + H2O [cytoplasm] + L-ornithine [extracellular] → H+ [cytoplasm] + ADP [cytoplasm] + phosphate [cytoplasm] + L-ornithine [cytoplasm] | several | - | KLMA_10655 | -
active diffusion: L-ornithine [c]=>[e] | ATP [cytoplasm] + H2O [cytoplasm] + L-ornithine [cytoplasm] → H+ [cytoplasm] + ADP [cytoplasm] + phosphate [cytoplasm] + L-ornithine [extracellular] | several | - | KLMA_10655 | -
active diffusion: L-ornithine [e]=>[c] | ATP [cytoplasm] + H2O [cytoplasm] + L-ornithine [extracellular] → H+ [cytoplasm] + ADP [cytoplasm] + phosphate [cytoplasm] + L-ornithine [cytoplasm] | several | - | KLMA_40244 | -
active diffusion: L-ornithine [c]=>[e] | ATP [cytoplasm] + H2O [cytoplasm] + L-ornithine [cytoplasm] → H+ [cytoplasm] + ADP [cytoplasm] + phosphate [cytoplasm] + L-ornithine [extracellular] | several | - | KLMA_40244 | -
active diffusion: L-ornithine [e]=>[c] | ATP [cytoplasm] + H2O [cytoplasm] + L-ornithine [extracellular] → H+ [cytoplasm] + ADP [cytoplasm] + phosphate [cytoplasm] + L-ornithine [cytoplasm] | several | - | KLMA_40245 | -
active diffusion: L-ornithine [c]=>[e] | ATP [cytoplasm] + H2O [cytoplasm] + L-ornithine [cytoplasm] → H+ [cytoplasm] + ADP [cytoplasm] + phosphate [cytoplasm] + L-ornithine [extracellular] | several | - | KLMA_40245 | -